A KEGG organism pathway
Organism: Curtobacterium sp. SGAir0471 (Prokaryotes > Bacteria > Actinomycetota > Curtobacterium)
The steps and any description are KEGG's general ones. This genome's genes are matched to them by orthology.

Reaction sequence 1
(1) Acetyl-CoA <=> Acetyl phosphate. Acetyl-CoA + Orthophosphate <=> CoA + Acetyl phosphate (R00230, EC 2.3.1.8). Catalysed by phosphate acetyltransferase: C1N91_11010.
(2) Acetyl phosphate <=> Acetate. ATP + Acetate <=> ADP + Acetyl phosphate (R00315, EC 2.7.2.1). Catalysed by acetate kinase: C1N91_11005.

Further reactions
Taurine => 5-L-Glutamyl-taurine. (5-L-Glutamyl)-peptide + Taurine <=> Peptide + 5-L-Glutamyl-taurine (R01687, EC 2.3.2.2). Catalysed by gamma-glutamyltranspeptidase / glutathione hydrolase: C1N91_01205.
L-Alanine <=> Pyruvate. L-Alanine + NAD+ + H2O <=> Pyruvate + Ammonia + NADH + H+ (R00396, EC 1.4.1.1). Catalysed by alanine dehydrogenase: ald (C1N91_11935).

This pathway is Taurine and hypotaurine metabolism - Curtobacterium sp. SGAir0471.
KEGG pathway cug00430
Class: Metabolism > Metabolism of other amino acids

Modules complete in this genome
Phosphate acetyltransferase-acetate kinase pathway, acetyl-CoA => acetate (M00579)
